Cacetobut_824 (ErlonMendes/Engenharia-Quimica-MATLAB), a genome-scale metabolic model of Clostridium acetobutylicum ATCC 824: subsystems with one or two reactions

1. ATP synthase (four protons for one ATP), EC 3.6.3.14
   ADP [cytoplasm] + Phosphate [cytoplasm] + 4 H+ [extracellular] <=> ATP [cytoplasm] + 3 H+ [cytoplasm] + H2O [cytoplasm]
   Genes: (CAC2869 and CAC2870 and CAC2871 and CAC2864 and CAC2865 and CAC2866 and CAC2867 and CAC2868) or CAC2159
2. thioredoxin reductase (NADPH), EC 1.6.4.5, 1.8.1.9
   H+ + Nicotinamide adenine dinucleotide phosphate - reduced + Oxidized thioredoxin => Nicotinamide adenine dinucleotide phosphate + Reduced thioredoxin  (cytoplasm)
   Genes: CAC0869 or CAC1548 or CAC3082 or CAC0905 or CAC1323
Subsystem: ATP-proton motive force interconversion

1. 2-dehydro-3-deoxy-phosphogluconate aldolase, EC 4.1.3.16, 4.1.3.42
   4-Hydroxy-2-oxoglutarate <=> Pyruvate + Glyoxylate  (cytoplasm)
   Genes: CAC2973 or CAC0394
2. 2-dehydro-3-deoxy-phosphogluconate aldolase, EC 4.1.2.14, 4.1.2.55
   2-Dehydro-3-deoxy-D-gluconate 6-phosphate => Glyceraldehyde 3-phosphate + Pyruvate  (cytoplasm)
   Genes: CAC2973 or CAC0394
Subsystem: Entner-Doudoroff

1. phosphoadenylyl-sulfate reductase (thioredoxin), EC 1.8.4.8
   3'-Phosphoadenylyl sulfate + Reduced thioredoxin => 2 H+ + Oxidized thioredoxin + Adenosine 3',5'-bisphosphate + Sulfite  (cytoplasm)
   Genes: CAC1200
2. phosphate butyryltransferase, EC 2.3.1.19
   Phosphate + Butanoyl-CoA <=> Coenzyme A + Butanoyl phosphate  (cytoplasm)
   Genes: CAC3076
Subsystem: Unclassified

1. biotin-[acetyl-CoA-carboxylase] ligase, EC 6.2.1.11, 6.3.4.10, 6.3.4.11
   ATP + H+ + Biotin => Diphosphate + Biotinyl-5'-AMP  (cytoplasm)
   Genes: CAC0212 or CAC0589
Subsystem: Regulatory functions

1. L-methionine-S-oxide reductase (trdrd), EC 1.8.4.13, 1.8.4.14
   Reduced thioredoxin + L-Methionine S-oxide => H2O + Oxidized thioredoxin + 5,10-Methenyltetrahydrofolate  (cytoplasm)
   Genes: CAC0088
Subsystem: Protein modification and repair

1. L-malate transport in via proton symport
   H+ [extracellular] + Malonyl-[acyl-carrier protein] [extracellular] <=> H+ [cytoplasm] + Malonyl-[acyl-carrier protein] [cytoplasm]
   Genes: CAC0366 and CAC2949
Subsystem: transport

1. non-growth associated maintenance
   ATP + H2O => ADP + H+ + Phosphate  (cytoplasm)
Subsystem: Maintenance